One subsystem of Accumulibacter_sp__SK-11_SEED_model (sandialabs/RetSynth), a genome-scale metabolic model of an organism or community that the file does not name: 6 reactions and 4 genes.
The model file names no subsystems; reactions are grouped by the subsystem or pathway that their identifiers have in BiGG, VMH, KEGG or MetaCyc, so a group may be only a fragment of its pathway.

1. Undecaprenyl-diphosphate phosphohydrolase, EC 3.6.1.27
   Bactoprenyl diphosphate + H2O → H+ + Phosphate + Undecaprenylphosphate  (cytosol_0)
   Genes: kb|g.215461.CDS.469

2. UDPMurAc(oyl-L-Ala-D-gamma-Glu-L-Lys-D-Ala-D-Ala):undecaprenyl-, EC 2.7.8.13
   UDP-N-acetylmuramoyl-L-alanyl-D-glutamyl-6-carboxy-L-lysyl-D-alanyl- D-alanine + Undecaprenylphosphate ⇌ Undecaprenyl-diphospho-N-acetylmuramoyl-L-alanyl-D-glutamyl-meso-2-6-diaminopimeloyl-D-alanyl-D-alanine + UMP  (cytosol_0)
   Genes: kb|g.215461.CDS.244

3. UDPMurAc(oyl-L-Ala-D-gamma-Glu-L-Lys-D-Ala-D-Ala):undecaprenyl-, EC 2.7.8.13
   UDPMurAc(oyl-L-Ala-D-gamma-Glu-L-Lys-D-Ala-D-Ala) + Undecaprenylphosphate ⇌ UMP + MurAc(oyl-L-Ala-D-gamma-Glu-L-Lys-D-Ala-D-Ala)-diphospho- undecaprenol  (cytosol_0)
   Genes: kb|g.215461.CDS.244

4. UDP-N-acetylglucosamine-N-acetylmuramyl-(pentapeptide)pyrophosphoryl-undecaprenol N-acetylglucosamine transferase, EC 2.4.1.227
   MurAc(oyl-L-Ala-D-gamma-Glu-L-Lys-D-Ala-D-Ala)-diphospho- undecaprenol + UDP-N-acetylglucosamine ⇌ UDP + Undecaprenyl-diphospho-N-acetylmuramoyl-(N-acetylglucosamine)-L-alanyl-gamma-D-glutamyl-L-lysyl-D-alanyl-D-alanine  (cytosol_0)
   Genes: kb|g.215461.CDS.773

5. Undecaprenyl-diphospho-N-acetylmuramoyl-(N-acetylglucosamine)-, EC 6.3.1.2
   ATP + NH3 + Undecaprenyl-diphospho-N-acetylmuramoyl-(N-acetylglucosamine)-L-alanyl-gamma-D-glutamyl-L-lysyl-D-alanyl-D-alanine → H+ + Phosphate + Undecaprenyl-diphospho-N-acetylmuramoyl-(N-acetylglucosamine)-L-alanyl-D-isoglutaminyl-L-lysyl-D-alanyl-D-alanine + ADP  (cytosol_0)
   Genes: kb|g.215461.CDS.3238

6. UDP-N-acetylglucosamine-N-acetylmuramyl-(pentapeptide)pyrophosphoryl-undecaprenol N-acetylglucosamine transferase, EC 2.4.1.227
   Undecaprenyl-diphospho-N-acetylmuramoyl-L-alanyl-D-glutamyl-meso-2-6-diaminopimeloyl-D-alanyl-D-alanine + UDP-N-acetylglucosamine ⇌ UDP + Undecaprenyl-diphospho-N-acetylmuramoyl--N-acetylglucosamine-L-ala-D-glu-meso-2-6-diaminopimeloyl-D-ala-D-ala  (cytosol_0)
   Genes: kb|g.215461.CDS.773

Genes: kb|g.215461.CDS.3238, kb|g.215461.CDS.469, kb|g.215461.CDS.773, kb|g.215461.CDS.244

Subsystem: Peptidoglycan biosynthesis